A KEGG organism pathway
Organism: Escherichia coli O81 ED1a (commensal) (Prokaryotes > Bacteria > Enterobacteria > Escherichia)
Genes are placed on KEGG's reference pathway by orthology. The organism may not use every step.

## Reaction sequence 1
1. 6-Sulfo-beta-D-quinovose <=> 6-Deoxy-6-sulfo-D-fructose (R10765, EC 5.3.1.31). Catalysed by sulfoquinovose isomerase: yihS (ECED1_4580).
2. 6-Deoxy-6-sulfo-D-fructose => 6-Deoxy-6-sulfo-D-fructose 1-phosphate. ATP + 6-Deoxy-6-sulfo-D-fructose <=> ADP + 6-Deoxy-6-sulfo-D-fructose 1-phosphate (R10970, EC 2.7.1.184). Catalysed by sulfofructose kinase: yihV (ECED1_4583).
3. 6-Deoxy-6-sulfo-D-fructose 1-phosphate => (2S)-3-Sulfolactaldehyde. 6-Deoxy-6-sulfo-D-fructose 1-phosphate <=> Glycerone phosphate + (2S)-3-Sulfolactaldehyde (R10760, EC 4.1.2.57). Catalysed by sulfofructosephosphate aldolase: yihT (ECED1_4581).
4. (2S)-3-Sulfolactaldehyde => (2S)-2,3-Dihydroxypropane-1-sulfonate. (2S)-2,3-Dihydroxypropane-1-sulfonate + NAD+ <=> (2S)-3-Sulfolactaldehyde + NADH + H+ (R10719, EC 1.1.1.373). Catalysed by 4-hydroxybutyrate dehydrogenase / sulfolactaldehyde 3-reductase: yihU (ECED1_4582).

## Further reactions
  (2R)-3-Sulfolactate <=> 3-Sulfopyruvate. (2R)-3-Sulfolactate + NAD+ <=> 3-Sulfopyruvate + NADH + H+ (R07136, EC 1.1.1.37). Catalysed by malate dehydrogenase: mdh (ECED1_3886).

## Other genes on the map
  yihQ (ECED1_4577): alpha-glucosidase [K15922; EC 3.2.1.199]
  yihR (ECED1_4579): putative aldose-1-epimerase [K28636; EC 5.1.3.43]

Name of this pathway: Sulfoquinovose metabolism - Escherichia coli O81 ED1a (commensal)
KEGG pathway ecq00566

## Modules complete in this genome
  Sulfoquinovose degradation, sulfoglycolytic Embden-Meyerhof pathway, beta-sulfoquinovose => (S)-DHPS (M01049)
